Path2Models BMID000000142478: Methane metabolism
Organism: Hydrogenobaculum sp. HO
14 reactions and 28 genes.
The model assigns no subsystems; reactions are grouped by the KEGG pathway of their KEGG reaction, so a group may be only a fragment of its pathway. Arrows are two-way because the pipeline did not curate directions.

1. D-fructose-1,6-bisphosphate D-glyceraldehyde-3-phosphate-lyase (glycerone-phosphate-forming), EC 4.1.2.13
   D-fructofuranose 1,6-bisphosphate(4-) <-> D-glyceraldehyde 3-phosphate + glycerone phosphate  (intracellular)
   Genes: HydHO_0183 or HydHO_0599 or HydHO_1566

2. ATP:D-fructose-6-phosphate 1-phosphotransferase, EC 2.7.1.11
   H(+) + D-fructofuranose 1,6-bisphosphate(4-) + ADP <-> ATP + beta-D-fructofuranose 6-phosphate(2-)  (intracellular)
   Genes: HydHO_0182 or HydHO_0599

3. D-Fructose-1,6-bisphosphate 1-phosphohydrolase, EC 3.1.3.11
   H2O + D-fructofuranose 1,6-bisphosphate(4-) <-> beta-D-fructofuranose 6-phosphate(2-) + phosphate  (intracellular)
   Genes: HydHO_0599 or HydHO_0182

4. pyruvate:ferredoxin 2-oxidoreductase (CoA-acetylating), EC 1.2.7.-, 1.2.7.1
   H(+) + CO(2) + reduced ferredoxin + acetyl-CoA(4-) <-> CoA + oxidized ferredoxin + pyruvate  (intracellular)
   Genes: HydHO_0041 or HydHO_0042 or HydHO_0043 or HydHO_0044 or HydHO_1613 or HydHO_1614 or HydHO_1615 or HydHO_0328 or HydHO_1229

5. ATP:pyruvate,water phosphotransferase, EC 2.7.9.2
   H2O + pyruvate + ATP <-> 2 H(+) + AMP + phosphoenolpyruvate + phosphate  (intracellular)
   Genes: HydHO_1563 or HydHO_0568

6. 2-phospho-D-glycerate hydro-lyase (phosphoenolpyruvate-forming), EC 4.2.1.11
   H2O + phosphoenolpyruvate <-> 2-phospho-D-glycerate  (intracellular)
   Genes: HydHO_1243

7. 2-Phospho-D-glycerate 2,3-phosphomutase, EC 5.4.2.1, 5.4.2.4
   3-phospho-D-glycerate <-> 2-phospho-D-glycerate  (intracellular)
   Genes: HydHO_0962 or HydHO_1492 or HydHO_1594

8. Acetate:CoA ligase (AMP-forming), EC 6.2.1.1
   diphosphate(3-) + AMP + acetyl-CoA(4-) <-> CoA + acetate + ATP  (intracellular)
   Genes: HydHO_0090

9. (S)-malate:NAD+ oxidoreductase, EC 1.1.1.299, 1.1.1.37, 1.1.1.38
   H(+) + NADH(2-) + oxaloacetate <-> NAD(+) + (S)-malate  (intracellular)
   Genes: HydHO_0597

10. 3-Phospho-D-glycerate:NAD+ 2-oxidoreductase, EC 1.1.1.95
   H(+) + NADH(2-) + 3-phospho-hydroxypyruvate <-> 3-phospho-D-glycerate + NAD(+)  (intracellular)
   Genes: HydHO_0783

11. Coenzyme B:coenzyme M:methanophenazine oxidoreductase, EC 1.8.98.1
   methanophenazine + coenzyme M + Coenzyme B <-> CoM-S-S-CoB(4-) + dihydromethanophenazine  (intracellular)
   Genes: HydHO_1072 or HydHO_1073 or HydHO_1075 or HydHO_1076 or HydHO_1077

12. 5,10-Methylenetetrahydrofolate:glycine hydroxymethyltransferase, EC 2.1.2.1
   (6R)-5,10-methylenetetrahydrofolate + H2O + glycine <-> L-serine + (6S)-5,6,7,8-tetrahydrofolate  (intracellular)
   Genes: HydHO_0488

13. 5,10-methylenetetrahydromethanopterin:glycine hydroxymethyltransferase, EC 2.1.2.-, 2.1.2.1
   H2O + glycine + 5,10-methylenetetrahydromethanopterin(3-) <-> L-serine + 5,6,7,8-tetrahydromethanopterin(3-)  (intracellular)
   Genes: HydHO_0488

14. L-Serine:glyoxylate aminotransferase, EC 2.6.1.45
   L-serine + glyoxylate <-> glycine + 3-hydroxypyruvate  (intracellular)
   Genes: HydHO_0488

Genes: HydHO_0183, HydHO_0599, HydHO_1566, HydHO_1243, HydHO_0962, HydHO_1492, HydHO_1594, HydHO_0182, HydHO_0041, HydHO_0042, HydHO_0043, HydHO_0044, HydHO_1613, HydHO_1614, HydHO_1615, HydHO_0328, HydHO_1229, HydHO_0090, HydHO_0597, HydHO_0783, HydHO_0488, HydHO_1563, HydHO_0568, HydHO_1072, HydHO_1073, HydHO_1075, HydHO_1076, HydHO_1077